One subsystem of 374_genome (pavan-kumar-s/community_modelling), a genome-scale metabolic model of an organism or community that the file does not name: 49 reactions and 5 genes.

- H+ + NADH + But-2-enoyl-[acyl-carrier protein] → NAD + Butyryl-ACP in the cytosol. Butyryl-[acyl-carrier protein]:malonyl-CoA C-acyltransferase(decarboxylating, oxoacyl- and enoyl-reducing) (EC 1.3.1.9), encoded by NODE_2_443594_442839 or NODE_1_347557_348477.
- H+ + Butyryl-ACP + Malonyl-acyl-carrierprotein- → CO2 + 3-Oxohexanoyl-[acp] + ACP in the cytosol. butyryl-[acyl-carrier protein]:malonyl-[acyl-carrier-protein] C-acyltransferase (decarboxylating) (EC 2.3.1.179, 2.3.1.41), encoded by NODE_2_443594_442839 or NODE_1_346303_347259.
- NADP + D-3-Hydroxyhexanoyl-[acp] ⇌ H+ + NADPH + 3-Oxohexanoyl-[acp] in the cytosol. (3R)-3-Hydroxyhexanoyl-[acyl-carrier-protein]:NADP+ oxidoreductase (EC 2.3.1.85, 2.3.1.86), encoded by NODE_2_443594_442839 or NODE_1_349491_350231.
- H+ + NADH + (2E)-Dodecenoyl-[acp] → NAD + Dodecanoyl-ACP in the cytosol. Dodecanoyl-[acyl-carrier protein]:malonyl-CoA C-acyltransferase(decarboxylating, oxoacyl- and enoyl-reducing) (EC 1.3.1.9), encoded by NODE_2_443594_442839 or NODE_1_347557_348477.
- H+ + Dodecanoyl-ACP + Malonyl-acyl-carrierprotein- → CO2 + 3-oxotetradecanoyl-acp + ACP in the cytosol. dodecanoyl-[acyl-carrier-protein]:malonyl-[acyl-carrier-protein] C-acyltransferase (decarboxylating) (EC 2.3.1.179, 2.3.1.41), encoded by NODE_2_443594_442839 or NODE_1_346303_347259.
- NADP + HMA ⇌ H+ + NADPH + 3-oxotetradecanoyl-acp in the cytosol. (3R)-3-Hydroxytetradecanoyl-[acyl-carrier-protein]:NADP+ oxidoreductase (EC 2.3.1.85, 2.3.1.86), encoded by NODE_2_443594_442839 or NODE_1_349491_350231.
- D-3-Hydroxyhexanoyl-[acp] ⇌ H2O + (2E)-Hexenoyl-[acp] in the cytosol. (3R)-3-Hydroxybutanoyl-[acyl-carrier-protein] hydro-lyase (EC 2.3.1.85, 2.3.1.86), encoded by NODE_2_443594_442839.
- H+ + NADH + (2E)-Hexenoyl-[acp] → NAD + Hexanoyl-ACP in the cytosol. Hexanoyl-[acyl-carrier protein]:malonyl-CoA C-acyltransferase(decarboxylating, oxoacyl- and enoyl-reducing) (EC 1.3.1.9), encoded by NODE_2_443594_442839 or NODE_1_347557_348477.
- H+ + Hexanoyl-ACP + Malonyl-acyl-carrierprotein- → CO2 + 3-oxooctanoyl-acp + ACP in the cytosol. hexanoyl-[acyl-carrier protein]:malonyl-[acyl-carrier-protein] C-acyltransferase (decarboxylating) (EC 2.3.1.179, 2.3.1.41), encoded by NODE_2_443594_442839 or NODE_1_346303_347259.
- NADP + (R)-3-Hydroxyoctanoyl-[acyl-carrier protein] ⇌ H+ + NADPH + 3-oxooctanoyl-acp in the cytosol. (3R)-3-Hydroxyoctanoyl-[acyl-carrier-protein]:NADP+ oxidoreductase (EC 2.3.1.85, 2.3.1.86), encoded by NODE_2_443594_442839 or NODE_1_349491_350231.
- R-3-hydroxypalmitoyl-acyl-carrierprotein- ⇌ H2O + (2E)-Hexadecenoyl-[acp] in the cytosol. (3R)-3-Hydroxypalmitoyl-[acyl-carrier-protein] hydro-lyase (EC 2.3.1.85, 2.3.1.86), encoded by NODE_2_443594_442839.
- H+ + NADH + (2E)-Hexadecenoyl-[acp] → NAD + hexadecanoyl-acp in the cytosol. Hexadecanoyl-[acyl-carrier protein]:malonyl-CoA C-acyltransferase(decarboxylating, oxoacyl- and enoyl-reducing) (EC 1.3.1.9), encoded by NODE_2_443594_442839 or NODE_1_347557_348477.
- H+ + NADH + (2E)-Hexadecenoyl-[acp] → NAD + Palmitoyl-ACP in the cytosol. trans hexadecenoyl-[acp] reductase (EC 1.3.1.9), encoded by NODE_1_347557_348477.
- H+ + Malonyl-acyl-carrierprotein- + Palmitoyl-ACP → CO2 + ACP + 3-Oxooctadecanoyl-[acyl-carrier protein] in the cytosol. 3-oxoacyl-[acyl-carrier-protein] synthase (n-C18:0) (EC 2.3.1.179, 2.3.1.41), encoded by NODE_1_350256_351491.
- H+ + NADPH + 3-Oxooctadecanoyl-[acyl-carrier protein] ⇌ NADP + R-3-Hydroxyoctadecanoyl-acyl-carrierprotein- in the cytosol. 3-oxoacyl-[acyl-carrier-protein] reductase (n-C18:0) (EC 1.1.1.100), encoded by NODE_1_349491_350231.
- (R)-3-Hydroxyoctanoyl-[acyl-carrier protein] → H2O + (2E)-Octenoyl-[acp] in the cytosol. (3R)-3-Hydroxybutanoyl-[acyl-carrier-protein] hydro-lyase (EC 2.3.1.85, 2.3.1.86), encoded by NODE_2_443594_442839.
- H+ + NADH + (2E)-Octenoyl-[acp] → NAD + Octanoyl-ACP in the cytosol. Octanoyl-[acyl-carrier protein]:malonyl-CoA C-acyltransferase(decarboxylating, oxoacyl- and enoyl-reducing) (EC 1.3.1.9), encoded by NODE_2_443594_442839 or NODE_1_347557_348477.
- H+ + Octanoyl-ACP + Malonyl-acyl-carrierprotein- → CO2 + 3-oxodecanoyl-acp + ACP in the cytosol. Octanoyl-[acyl-carrier protein]:malonyl-[acyl-carrier-protein] C-acyltransferase (decarboxylating) (EC 2.3.1.179, 2.3.1.41), encoded by NODE_2_443594_442839 or NODE_1_346303_347259.
- H+ + NADPH + 3-oxodecanoyl-acp → NADP + (R)-3-Hydroxydecanoyl-[acyl-carrier protein] in the cytosol. (3R)-3-Hydroxydecanoyl-[acyl-carrier-protein]:NADP+ oxidoreductase (EC 2.3.1.85, 2.3.1.86), encoded by NODE_2_443594_442839 or NODE_1_349491_350231.
- (R)-3-Hydroxydecanoyl-[acyl-carrier protein] ⇌ H2O + (2E)-Decenoyl-[acp] in the cytosol. (3R)-3-Hydroxybutanoyl-[acyl-carrier-protein] hydro-lyase (EC 2.3.1.85, 2.3.1.86), encoded by NODE_2_443594_442839.
- H+ + NADH + (2E)-Decenoyl-[acp] → NAD + Decanoyl-ACP in the cytosol. Decanoyl-[acyl-carrier protein]:malonyl-CoA C-acyltransferase(decarboxylating, oxoacyl- and enoyl-reducing) (EC 1.3.1.9), encoded by NODE_2_443594_442839 or NODE_1_347557_348477.
- H+ + Decanoyl-ACP + Malonyl-acyl-carrierprotein- → CO2 + 3-oxododecanoyl-acp + ACP in the cytosol. Decanoyl-[acyl-carrier protein]:malonyl-[acyl-carrier-protein] C-acyltransferase (decarboxylating) (EC 2.3.1.179, 2.3.1.41), encoded by NODE_2_443594_442839 or NODE_1_346303_347259.
- NADP + D-3-Hydroxydodecanoyl-[acp] ⇌ H+ + NADPH + 3-oxododecanoyl-acp in the cytosol. (3R)-3-Hydroxydodecanoyl-[acyl-carrier-protein]:NADP+ oxidoreductase (EC 2.3.1.85, 2.3.1.86), encoded by NODE_2_443594_442839 or NODE_1_349491_350231.
- HMA ⇌ H2O + (2E)-Tetradecenoyl-[acp] in the cytosol. (3R)-3-Hydroxypalmitoyl-[acyl-carrier-protein] hydro-lyase (EC 2.3.1.85, 2.3.1.86), encoded by NODE_2_443594_442839.
- H+ + NADH + (2E)-Tetradecenoyl-[acp] → NAD + Myristoyl-ACP in the cytosol. Tetradecanoyl-[acyl-carrier protein]:malonyl-CoA C-acyltransferase(decarboxylating, oxoacyl- and enoyl-reducing) (EC 1.3.1.9), encoded by NODE_2_443594_442839 or NODE_1_347557_348477.
- H+ + Myristoyl-ACP + Malonyl-acyl-carrierprotein- → CO2 + 3-oxohexadecanoyl-acp + ACP in the cytosol. Tetradecanoyl-[acyl-carrier protein]:malonyl-[acyl-carrier-protein] C-acyltransferase (decarboxylating) (EC 2.3.1.179, 2.3.1.41), encoded by NODE_2_443594_442839 or NODE_1_346303_347259.
- NADP + R-3-hydroxypalmitoyl-acyl-carrierprotein- ⇌ H+ + NADPH + 3-oxohexadecanoyl-acp in the cytosol. (3R)-3-Hydroxypalmitoyl-[acyl-carrier-protein]:NADP+ oxidoreductase (EC 2.3.1.85, 2.3.1.86), encoded by NODE_2_443594_442839 or NODE_1_349491_350231.
- NADP + (R)-3-Hydroxybutanoyl-[acyl-carrier protein] ⇌ H+ + NADPH + Acetoacetyl-ACP in the cytosol. (3R)-3-Hydroxybutanoyl-[acyl-carrier protein]:NADP+ oxidoreductase (EC 2.3.1.85, 2.3.1.86), encoded by NODE_2_443594_442839 or NODE_1_349491_350231.
- H+ + NADH + trans-2,3-Dehydroacyl-[acyl-carrier protein] → NAD + Acyl-[acyl-carrier protein] in the cytosol. acyl-[acyl-carrier-protein]:NAD+ oxidoreductase (EC 1.3.1.9), encoded by NODE_1_347557_348477.
- H+ + NADH + (2E)-Octadecenoyl-[acp] → NAD + Stearoyl-[acyl-carrier protein] in the cytosol. rxn07579 (EC 1.3.1.9), encoded by NODE_1_347557_348477.
- H+ + Malonyl-acyl-carrierprotein- + cis-dec-3-enoyl-[acyl-carrier protein] → CO2 + ACP + 3-oxo-cis-dodec-5-enoyl-[acyl-carrier protein] in the cytosol. 3-oxoacyl-[acyl-carrier-protein] synthase (n-C12:1) (EC 2.3.1.179, 2.3.1.41), encoded by NODE_1_350256_351491.
- H+ + NADPH + 3-oxo-cis-dodec-5-enoyl-[acyl-carrier protein] ⇌ NADP + (R)-3-hydroxy-cis-dodec-5-enoyl-[acyl-carrier protein] in the cytosol. 3-oxoacyl-[acyl-carrier-protein] reductase (n-C12:1) (EC 1.1.1.100), encoded by NODE_1_349491_350231.
- H+ + NADH + trans-3-cis-5-dodecenoyl-[acyl-carrier protein] ⇌ NAD + cis-dodec-5-enoyl-[acyl-carrier protein] in the cytosol. enoyl-[acyl-carrier-protein] reductase (NADH) (n-C12:1) (EC 1.3.1.9), encoded by NODE_1_347557_348477.
- H+ + Malonyl-acyl-carrierprotein- + cis-dodec-5-enoyl-[acyl-carrier protein] → CO2 + ACP + 3-oxo-cis-myristol-7-eoyl-[acyl-carrier protein] in the cytosol. 3-oxoacyl-[acyl-carrier-protein] synthase (n-C14:1) (EC 2.3.1.179, 2.3.1.41), encoded by NODE_1_350256_351491.
- H+ + NADPH + 3-oxo-cis-myristol-7-eoyl-[acyl-carrier protein] ⇌ NADP + (R)-3-hydroxy-cis-myristol-7-eoyl-[acyl-carrier protein] in the cytosol. 3-oxoacyl-[acyl-carrier-protein] reductase (n-C14:1) (EC 1.1.1.100), encoded by NODE_1_349491_350231.
- H+ + NADH + trans-3-cis-7-myristoleoyl-[acyl-carrier protein] ⇌ NAD + Tetradecenoyl-ACP in the cytosol. enoyl-[acyl-carrier-protein] reductase (NADH) (n-C14:1) (EC 1.3.1.9), encoded by NODE_1_347557_348477.
- H+ + Malonyl-acyl-carrierprotein- + Tetradecenoyl-ACP → CO2 + ACP + 3-oxo-cis-palm-9-eoyl-[acyl-carrier protein] in the cytosol. 3-oxoacyl-[acyl-carrier-protein] synthase (n-C16:1) (EC 2.3.1.179, 2.3.1.41), encoded by NODE_1_350256_351491.
- H+ + NADPH + 3-oxo-cis-palm-9-eoyl-[acyl-carrier protein] ⇌ NADP + (R)-3-hydroxy-cis-palm-9-eoyl-[acyl-carrier protein] in the cytosol. 3-oxoacyl-[acyl-carrier-protein] reductase (n-C16:1) (EC 1.1.1.100), encoded by NODE_1_349491_350231.
- H+ + NADH + trans-3-cis-9-palmitoleoyl-[acyl-carrier protein] ⇌ NAD + Hexadecenoyl-ACP in the cytosol. enoyl-[acyl-carrier-protein] reductase (NADH) (n-C16:1) (EC 1.3.1.9), encoded by NODE_1_347557_348477.
- H+ + Malonyl-acyl-carrierprotein- + Hexadecenoyl-ACP → CO2 + ACP + 3-oxo-cis-vacc-11-enoyl-[acyl-carrier protein] in the cytosol. 3-oxoacyl-[acyl-carrier-protein] synthase (n-C18:1) (EC 2.3.1.179, 2.3.1.41), encoded by NODE_1_350256_351491.
- H+ + NADPH + 3-oxo-cis-vacc-11-enoyl-[acyl-carrier protein] ⇌ NADP + (R)-3-hydroxy-cis-vacc-11-enoyl-[acyl-carrier protein] in the cytosol. 3-oxoacyl-[acyl-carrier-protein] reductase (n-C18:1) (EC 1.1.1.100), encoded by NODE_1_349491_350231.
- H+ + NADH + trans-3-cis-11-vacceoyl-[acyl-carrier protein] ⇌ NAD + Octadecenoyl-ACP in the cytosol. enoyl-[acyl-carrier-protein] reductase (NADH) (n-C18:1) (EC 1.3.1.9), encoded by NODE_1_347557_348477.
- 12 H+ + 8 NADPH + 4 Malonyl-acyl-carrierprotein- + Iso-C6:0 ACP → 4 H2O + 8 NADP + 4 CO2 + 4 ACP + Iso-C14:0 ACP in the cytosol. b-ketoacyl synthetase (Iso-C14:0) (EC 2.3.1.179, 2.3.1.41), encoded by NODE_1_350256_351491.
- 12 H+ + 8 NADPH + 4 Malonyl-acyl-carrierprotein- + Iso-C7:0 ACP → 4 H2O + 8 NADP + 4 CO2 + 4 ACP + iso-C15:0 ACP in the cytosol. b-ketoacyl synthetase (Iso-C15:0) (EC 2.3.1.179, 2.3.1.41), encoded by NODE_1_350256_351491.
- 15 H+ + 10 NADPH + 5 Malonyl-acyl-carrierprotein- + Fatty Acid (n-C5:0 ACP) → 5 H2O + 10 NADP + 5 CO2 + 5 ACP + pentadecanoyl-ACP (n-C15:0ACP) in the cytosol. b-ketoacyl synthetase (C15:0) (EC 2.3.1.179, 2.3.1.41), encoded by NODE_1_350256_351491.
- 15 H+ + 10 NADPH + 5 Malonyl-acyl-carrierprotein- + Iso-C6:0 ACP → 5 H2O + 10 NADP + 5 CO2 + 5 ACP + Iso-C16:0 ACP in the cytosol. b-ketoacyl synthetase (Iso-C16:0) (EC 2.3.1.179, 2.3.1.41), encoded by NODE_1_350256_351491.
- 18 H+ + 12 NADPH + 6 Malonyl-acyl-carrierprotein- + Fatty Acid (n-C5:0 ACP) → 6 H2O + 12 NADP + 6 CO2 + 6 ACP + heptadecanoyl-ACP (n-C17:0ACP) in the cytosol. b-ketoacyl synthetase (C17:0) (EC 2.3.1.179, 2.3.1.41), encoded by NODE_1_350256_351491.
- H+ + Malonyl-acyl-carrierprotein- → CO2 + Acetyl-ACP in the cytosol. MALONYL-ACPDECARBOX-RXN (EC 2.3.1.179, 2.3.1.41), encoded by NODE_1_350256_351491.
- H+ + Malonyl-acyl-carrierprotein- + Acetyl-ACP → CO2 + Acetoacetyl-ACP + ACP in the cytosol. Acyl-[acyl-carrier-protein]:malonyl-[acyl-carrier-protein] C-acyltransferase (decarboxylating) (EC 2.3.1.179, 2.3.1.41), encoded by NODE_2_443594_442839 or NODE_1_346303_347259.

Subsystem: (5Z)-dodecenoate biosynthesis I